Ascorbate and aldarate metabolism in Escherichia coli KTE15
Subsystem of AGORA2 Escherichia coli KTE15, a genome-scale metabolic model of Escherichia coli KTE15, version 2.01. It holds 8 reactions and 13 genes.

1. 2-Dehydro-3-deoxy-L-arabinonate hydro-lyase, EC 4.2.1.43
   2-Dehydro-3-deoxy-L-pentonate -> 2,5-Dioxopentanoate + H2O  (cytosol)
   Genes: WP_000048190.1 or WCU_RS14610

2. L-ascorbate 6-phosphate lactonase, EC 3.1.1.-
   L-ascorbate-6-phosphate + H2O -> 3-keto-L-gulonate-6-phosphate + H+  (cytosol)
   Genes: WCU_RS02495

3. galactarate dehydratase, EC 4.2.1.42
   D-Galactarate -> 5-Dehydro-4-deoxy-D-glucarate + H2O  (cytosol)
   Genes: WCU_RS09305 or (WP_001226625.1 or WP_000699401.1 or WCU_RS05275 or WCU_RS14670)

4. 5-dehydro-4-deoxyglucarate aldolase, EC 4.1.2.20
   5-Dehydro-4-deoxy-D-glucarate -> 2-Hydroxy-3-oxopropanoate + Pyruvate  (cytosol)
   Genes: WCU_RS09315

5. 2-dehydro-3-deoxyglucarate aldolase (EC 4.1.2.20)
   2-Hydroxy-3-oxopropanoate + Pyruvate <-> 2-Dehydro-3-deoxy-D-glucarate  (cytosol)
   Genes: WCU_RS09315

6. glucarate dehydratase, EC 4.2.1.40
   D-glucarate(2-) -> 5-Dehydro-4-deoxy-D-glucarate + H2O  (cytosol)
   Genes: WCU_RS11175 or WP_000211790.1 or WP_000098250.1

7. D-glucarate hydro-lyase, EC 4.2.1.40
   D-glucarate(2-) -> 2-Dehydro-3-deoxy-D-glucarate + H2O  (cytosol)
   Genes: WP_000098250.1 or WP_000211790.1 or WCU_RS11175

8. L-Gulono-1,4-lactone lactonohydrolase
   L-gulono-1,4-lactone + H2O <-> L-gulonate + H+  (cytosol)
   Genes: WP_000635528.1

Genes: WP_000048190.1, WCU_RS14610, WCU_RS09315, WCU_RS02495, WCU_RS09305, WP_001226625.1, WP_000699401.1, WCU_RS05275, WCU_RS14670, WCU_RS11175, WP_000211790.1, WP_000098250.1, WP_000635528.1